['Phosphate exchange '] in an organism or community that the file does not name
Subsystem of Empty model structure (CompBtBs/COBRAxy), a genome-scale metabolic model of an organism or community that the file does not name. It holds 1 reaction.

Boundary reactions, cytosol, enters the system: Pic.